One subsystem of Gut microbiome atlas model msp_0066, a genome-scale metabolic model of [Clostridium] sp. AT4 (metagenomic species pangenome msp_0066): 9 reactions.
The model file names no subsystems; reactions are grouped by the subsystem or pathway that their identifiers have in BiGG, VMH, KEGG or MetaCyc, so a group may be only a fragment of its pathway.

reaction | equation | compartment | EC | gene rule | PMID
Malonyl-CoA:pyruvate carboxyltransferase | Pyruvate + Malonyl-CoA ⇌ Acetyl-CoA + Oxaloacetate | cytosol | 2.1.3.1 | - | -
Acetoacetyl-CoA:acetate CoA-transferase | Acetate + Acetoacetyl-CoA ⇌ Acetyl-CoA + Acetoacetate | cytosol | 2.8.3.8 | - | -
2-Hydroxybutyrate:NAD+ oxidoreductase | NADH + H+ + 2-Oxobutyrate → NAD + 2-Hydroxybutyrate | cytosol | 1.1.1.27 | - | -
Glycerone-phosphate phospho-lyase | Glycerone-phosphate → Phosphate + H+ + 2-Oxopropanal | cytosol | 4.2.3.3 | - | -
Propane-1,2-diol:NAD+ oxidoreductase | NADH + H+ + L-Lactaldehyde → NAD + 1,2-Propanediol | cytosol | 1.1.1.77 | - | -
Propane-1,3-diol:NAD+ 1-oxidoreductase | NADH + H+ + Propanal → NAD + Optal | cytosol | 1.1.1.202 | - | -
Acetyl-CoA:formate C-acetyltransferase | CoA + 2-Oxobutyrate → Formate + Propionyl-CoA | cytosol | 2.3.1.54 | - | -
acetyl-CoA:phosphate acetyltransferase | Phosphate + H+ + Propionyl-CoA ⇌ CoA + Propionyl phosphate | cytosol | 2.3.1.8 | - | -
ATP:acetate phosphotransferase | ADP + Propionyl phosphate → ATP + H+ + Propionate | cytosol | 2.7.2.1, 2.7.2.15 | - | -

Subsystem: Propanoate metabolism